One subsystem of AGORA2 Vibrio campbellii HY01, a genome-scale metabolic model of Vibrio campbellii HY01, version 2.01: 4 reactions and 3 genes.

1. GTP Cyclohydrolase I, EC 3.5.4.16
   GTP + Water → 7,8-dihydroneopterin 3-triphosphate(4-) + Formate + proton  (cytosol)
   Genes: Vibrio_campbellii_HY01__.RAST.CDS.4390

2. Tetrahydrobiopterin-4A-Carbinolamine Dehydratase
   4a-hydroxytetrahydrobiopterin → 6,7-dihydrobiopterin + Water  (cytosol)
   Genes: Vibrio_campbellii_HY01__.RAST.CDS.477

3. 6, 7-Dihydropteridine Reductase, EC 1.5.1.34
   6,7-dihydrobiopterin + proton + Nicotinamide adenine dinucleotide - reduced → Nicotinamide adenine dinucleotide + 5,6,7,8-tetrahydrobiopterin  (cytosol)
   Genes: Vibrio_campbellii_HY01__.RAST.CDS.4351

4. NADPH:6, 7-Dihydropteridine Oxidoreductase Ec:1.5.1.34
   6,7-dihydrobiopterin + proton + Nicotinamide adenine dinucleotide phosphate - reduced → Nicotinamide adenine dinucleotide phosphate + 5,6,7,8-tetrahydrobiopterin  (cytosol)
   Genes: Vibrio_campbellii_HY01__.RAST.CDS.4351

Genes: Vibrio_campbellii_HY01__.RAST.CDS.4351, Vibrio_campbellii_HY01__.RAST.CDS.4390, Vibrio_campbellii_HY01__.RAST.CDS.477

Subsystem: Tetrahydrobiopterin metabolism